Gut microbiome atlas model msp_0350: Transport
Organism: Fournierella massiliensis (metagenomic species pangenome msp_0350)
162 reactions.
The model file names no subsystems; reactions are grouped by the subsystem or pathway that their identifiers have in BiGG, VMH, KEGG or MetaCyc, so a group may be only a fragment of its pathway.

reaction | equation | compartment | EC | gene rule | PMID
t_Cl | Cl- [boundary] <-> Cl- [cytosol] | several | - | - | -
t_Sulfate | Sulfate [boundary] <-> Sulfate [cytosol] | several | - | - | -
t_Cu2+ | Cu2+ [boundary] <-> Cu2+ [cytosol] | several | - | - | -
t_Mg | Mg [boundary] <-> Mg [cytosol] | several | - | - | -
t_Ca2+ | Ca2+ [boundary] <-> Ca2+ [cytosol] | several | - | - | -
t_NH3 | NH3 [boundary] <-> NH3 [cytosol] | several | - | - | -
t_H2O | H2O [boundary] <-> H2O [cytosol] | several | - | - | -
t_Biomass | Biomass [boundary] <-> Biomass [cytosol] | several | - | - | -
t_Butyrate | Butyrate [boundary] <-> Butyrate [cytosol] | several | - | - | -
t_D-Lactate | D-Lactate [boundary] <-> D-Lactate [cytosol] | several | - | - | -
t_Ethanol | Ethanol [boundary] <-> Ethanol [cytosol] | several | - | - | -
t_Formate | Formate [boundary] <-> Formate [cytosol] | several | - | - | -
t_H2 | H2 [boundary] <-> H2 [cytosol] | several | - | - | -
t_L-Lactate | L-Lactate [boundary] <-> L-Lactate [cytosol] | several | - | - | -
t_Nitrite | Nitrite [boundary] <-> Nitrite [cytosol] | several | - | - | -
t_Phosphate | Phosphate [boundary] <-> Phosphate [cytosol] | several | - | - | -
t_Propionate | Propionate [boundary] <-> Propionate [cytosol] | several | - | - | -
t_O2 | O2 [boundary] <-> O2 [cytosol] | several | - | - | -
t_D-Glucose | D-Glucose [boundary] <-> D-Glucose [cytosol] | several | - | - | -
t_CO2 | CO2 [boundary] <-> CO2 [cytosol] | several | - | - | -
t_Acetate | Acetate [boundary] <-> Acetate [cytosol] | several | - | - | -
t_Succinate | Succinate [boundary] <-> Succinate [cytosol] | several | - | - | -
t_(S,S)-2,3-Butanediol | (S,S)-2,3-Butanediol [boundary] <-> (S,S)-2,3-Butanediol [cytosol] | several | - | - | -
t_H2S | H2S [boundary] <-> H2S [cytosol] | several | - | - | -
t_Fe2 | Fe2+ [boundary] <-> Fe2+ [cytosol] | several | - | - | -
t_fe3 | fe3 [boundary] <-> fe3 [cytosol] | several | - | - | -
t_Acetaldehyde | Acetaldehyde [boundary] <-> Acetaldehyde [cytosol] | several | - | - | -
t_Adenosine | Adenosine [boundary] <-> Adenosine [cytosol] | several | - | - | -
t_AMP | AMP [boundary] <-> AMP [cytosol] | several | - | - | -
t_Amylotriose | Amylotriose [boundary] <-> Amylotriose [cytosol] | several | - | - | -
t_BIOT | BIOT [boundary] <-> BIOT [cytosol] | several | - | - | -
t_Choline | Choline [boundary] <-> Choline [cytosol] | several | - | - | -
t_Cytidine | Cytidine [boundary] <-> Cytidine [cytosol] | several | - | - | -
t_Cytosine | Cytosine [boundary] <-> Cytosine [cytosol] | several | - | - | -
t_DAlanine | D-Alanine [boundary] <-> D-Alanine [cytosol] | several | - | - | -
t_Deoxyadenosine | Deoxyadenosine [boundary] <-> Deoxyadenosine [cytosol] | several | - | - | -
t_Deoxycytidine | Deoxycytidine [boundary] <-> Deoxycytidine [cytosol] | several | - | - | -
t_Deoxyguanosine | Deoxyguanosine [boundary] <-> Deoxyguanosine [cytosol] | several | - | - | -
t_Deoxyinosine | Deoxyinosine [boundary] <-> Deoxyinosine [cytosol] | several | - | - | -
t_Deoxyuridine | Deoxyuridine [boundary] <-> Deoxyuridine [cytosol] | several | - | - | -
t_DRibose | D-Ribose [boundary] <-> D-Ribose [cytosol] | several | - | - | -
t_DSerine | D-Serine [boundary] <-> D-Serine [cytosol] | several | - | - | -
t_Glycerol | Glycerol [boundary] <-> Glycerol [cytosol] | several | - | - | -
t_GSH | GSH [boundary] <-> GSH [cytosol] | several | - | - | -
t_Guanine | Guanine [boundary] <-> Guanine [cytosol] | several | - | - | -
t_H2S2O3 | H2S2O3 [boundary] <-> H2S2O3 [cytosol] | several | - | - | -
t_Heme | Heme [boundary] <-> Heme [cytosol] | several | - | - | -
t_Homocysteine | Homocysteine [boundary] <-> Homocysteine [cytosol] | several | - | - | -
t_HYXN | HYXN [boundary] <-> HYXN [cytosol] | several | - | - | -
t_Inosine | Inosine [boundary] <-> Inosine [cytosol] | several | - | - | -
t_LACT | LACT [boundary] <-> LACT [cytosol] | several | - | - | -
t_LAlanine | L-Alanine [boundary] <-> L-Alanine [cytosol] | several | - | - | -
t_LArabinose | L-Arabinose [boundary] <-> L-Arabinose [cytosol] | several | - | - | -
t_LArginine | L-Arginine [boundary] <-> L-Arginine [cytosol] | several | - | - | -
t_LAsparagine | L-Asparagine [boundary] <-> L-Asparagine [cytosol] | several | - | - | -
t_LAspartate | L-Aspartate [boundary] <-> L-Aspartate [cytosol] | several | - | - | -
t_LCysteine | L-Cysteine [boundary] <-> L-Cysteine [cytosol] | several | - | - | -
t_LGlutamate | L-Glutamate [boundary] <-> L-Glutamate [cytosol] | several | - | - | -
t_LGlutamine | L-Glutamine [boundary] <-> L-Glutamine [cytosol] | several | - | - | -
t_LHistidine | L-Histidine [boundary] <-> L-Histidine [cytosol] | several | - | - | -
t_LInositol | L-Inositol [boundary] <-> L-Inositol [cytosol] | several | - | - | -
t_LIsoleucine | L-Isoleucine [boundary] <-> L-Isoleucine [cytosol] | several | - | - | -
t_LLeucine | L-Leucine [boundary] <-> L-Leucine [cytosol] | several | - | - | -
t_LLysine | L-Lysine [boundary] <-> L-Lysine [cytosol] | several | - | - | -
t_LMethionine | L-Methionine [boundary] <-> L-Methionine [cytosol] | several | - | - | -
t_LPhenylalanine | L-Phenylalanine [boundary] <-> L-Phenylalanine [cytosol] | several | - | - | -
t_LThreonine | L-Threonine [boundary] <-> L-Threonine [cytosol] | several | - | - | -
t_LTryptophan | L-Tryptophan [boundary] <-> L-Tryptophan [cytosol] | several | - | - | -
t_LTyrosine | L-Tyrosine [boundary] <-> L-Tyrosine [cytosol] | several | - | - | -
t_LValine | L-Valine [boundary] <-> L-Valine [cytosol] | several | - | - | -
t_Maltose | Maltose [boundary] <-> Maltose [cytosol] | several | - | - | -
t_Niacin | Niacin [boundary] <-> Niacin [cytosol] | several | - | - | -
t_Ornithine | Ornithine [boundary] <-> Ornithine [cytosol] | several | - | - | -
t_PPi | PPi [boundary] <-> PPi [cytosol] | several | - | - | -
t_Pyridoxol | Pyridoxol [boundary] <-> Pyridoxol [cytosol] | several | - | - | -
t_XAN | XAN [boundary] <-> XAN [cytosol] | several | - | - | -
t_(R)3Hydroxybutanoate | (R)-3-Hydroxybutanoate [boundary] <-> (R)-3-Hydroxybutanoate [cytosol] | several | - | - | -
t_1,3Propanediol | 1,3-Propanediol [boundary] <-> 1,3-Propanediol [cytosol] | several | - | - | -
t_5Deoxyadenosine | 5'-Deoxyadenosine [boundary] <-> 5'-Deoxyadenosine [cytosol] | several | - | - | -
t_Acetoacetate | Acetoacetate [boundary] <-> Acetoacetate [cytosol] | several | - | - | -
t_Calomide | Calomide [boundary] <-> Calomide [cytosol] | several | - | - | -
t_Cbl | Cbl [boundary] <-> Cbl [cytosol] | several | - | - | -
t_Citrate | Citrate [boundary] <-> Citrate [cytosol] | several | - | - | -
t_CysGly | Cys-Gly [boundary] <-> Cys-Gly [cytosol] | several | - | - | -
t_Dulcose | Dulcose [boundary] <-> Dulcose [cytosol] | several | - | - | -
t_Glycine | Glycine [boundary] <-> Glycine [cytosol] | several | - | - | -
t_Glycolaldehyde | Glycolaldehyde [boundary] <-> Glycolaldehyde [cytosol] | several | - | - | -
t_LProline | L-Proline [boundary] <-> L-Proline [cytosol] | several | - | - | -
t_Maltohexaose | Maltohexaose [boundary] <-> Maltohexaose [cytosol] | several | - | - | -
t_Methanol | Methanol [boundary] <-> Methanol [cytosol] | several | - | - | -
t_NAcetylDglucosamine | N-Acetyl-D-glucosamine [boundary] <-> N-Acetyl-D-glucosamine [cytosol] | several | - | - | -
t_PM | PM [boundary] <-> PM [cytosol] | several | - | - | -
t_Putrescine | Putrescine [boundary] <-> Putrescine [cytosol] | several | - | - | -
t_Pyridoxal | Pyridoxal [boundary] <-> Pyridoxal [cytosol] | several | - | - | -
t_Riboflavin | Riboflavin [boundary] <-> Riboflavin [cytosol] | several | - | - | -
t_Salicin | Salicin [boundary] <-> Salicin [cytosol] | several | - | - | -
t_Sorbitol | Sorbitol [boundary] <-> Sorbitol [cytosol] | several | - | - | -
t_Spermidine | Spermidine [boundary] <-> Spermidine [cytosol] | several | - | - | -
t_Sucrose | Sucrose [boundary] <-> Sucrose [cytosol] | several | - | - | -
t_Taurine | Taurine [boundary] <-> Taurine [cytosol] | several | - | - | -
t_Thiamin | Thiamin [boundary] <-> Thiamin [cytosol] | several | - | - | -
t_Thymidine | Thymidine [boundary] <-> Thymidine [cytosol] | several | - | - | -
t_TRHL | TRHL [boundary] <-> TRHL [cytosol] | several | - | - | -
t_Uracil | Uracil [boundary] <-> Uracil [cytosol] | several | - | - | -
t_Uridine | Uridine [boundary] <-> Uridine [cytosol] | several | - | - | -
t_Ursin | Ursin [boundary] <-> Ursin [cytosol] | several | - | - | -
t_Mn2+ | Mn2+ [boundary] <-> Mn2+ [cytosol] | several | - | - | -
t_Fumarate | Fumarate [boundary] <-> Fumarate [cytosol] | several | - | - | -
t_Oxidized glutathione | Oxidized glutathione [boundary] <-> Oxidized glutathione [cytosol] | several | - | - | -
t_Adenine | Adenine [boundary] <-> Adenine [cytosol] | several | - | - | -
t_Nicotinamide | Nicotinamide [boundary] <-> Nicotinamide [cytosol] | several | - | - | -
t_4-Hydroxybenzoate | 4-Hydroxybenzoate [boundary] <-> 4-Hydroxybenzoate [cytosol] | several | - | - | -
t_Co2+ | Co2+ [boundary] <-> Co2+ [cytosol] | several | - | - | -
t_D-Glutamate | D-Glutamate [boundary] <-> D-Glutamate [cytosol] | several | - | - | -
t_Nitrate | Nitrate [boundary] <-> Nitrate [cytosol] | several | - | - | -
t_Chorismate | Chorismate [boundary] <-> Chorismate [cytosol] | several | - | - | -
t_Folate | Folate [boundary] <-> Folate [cytosol] | several | - | - | -
t_N-Acetyl-D-mannosamine | N-Acetyl-D-mannosamine [boundary] <-> N-Acetyl-D-mannosamine [cytosol] | several | - | - | -
t_Siroheme | Siroheme [boundary] <-> Siroheme [cytosol] | several | - | - | -
t_Menaquinone 7 | Menaquinone 7 [boundary] <-> Menaquinone 7 [cytosol] | several | - | - | -
rxn13727: NADH dehydrogenase (menaquinone-7 & 4 protons) | NADH [cytosol] + 5 H+ [cytosol] + Menaquinone 7 [cytosol] -> NAD [cytosol] + mql7 [cytosol] + 4 H+ [extracellularC] | several | 1.6.5.3 | - | -
rxn12665: NADH dehydrogenase (Menaquinone 7 & 2 protons) | NADH [cytosol] + 3 H+ [cytosol] + Menaquinone 7 [cytosol] -> NAD [cytosol] + mql7 [cytosol] + 2 H+ [extracellularC] | several | - | - | -
t_2-Demethylmenaquinone 8 | 2-Demethylmenaquinone 8 [boundary] <-> 2-Demethylmenaquinone 8 [cytosol] | several | - | - | -
rxn08974: NADH dehydrogenase (demethylmenaquinone-8 & 3 protons) (periplasm) | NADH [cytosol] + 2-Demethylmenaquinone 8 [cytosol] + H+ [extracellularC] -> NAD [cytosol] + 2-Demethylmenaquinol 8 [cytosol] | several | 1.6.5.3 | - | -
rxn10124: NADH dehydrogenase (demethylmenaquinone-8 & 2.8 protons) | NADH [cytosol] + 3.8 H+ [cytosol] + 2-Demethylmenaquinone 8 [cytosol] -> NAD [cytosol] + 2-Demethylmenaquinol 8 [cytosol] + 2.8 H+ [extracellularC] | several | 1.6.5.3 | - | -
t_Menaquinone 8 | Menaquinone 8 [boundary] <-> Menaquinone 8 [cytosol] | several | - | - | -
rxn08973: NADH dehydrogenase (menaquinone-8 & 3 protons) (periplasm) | NADH [cytosol] + 4 H+ [cytosol] + Menaquinone 8 [cytosol] -> NAD [cytosol] + Menaquinol 8 [cytosol] + 3 H+ [extracellularC] | several | 1.6.5.3 | - | -
rxn10123: NADH dehydrogenase (menaquinone-8 & 2 protons) | NADH [cytosol] + 3 H+ [cytosol] + Menaquinone 8 [cytosol] -> NAD [cytosol] + Menaquinol 8 [cytosol] + 2 H+ [extracellularC] | several | 1.6.5.3 | - | -
t_Ubiquinone-8 | Ubiquinone-8 [boundary] <-> Ubiquinone-8 [cytosol] | several | - | - | -
t_2-Oxobutyrate | 2-Oxobutyrate [boundary] <-> 2-Oxobutyrate [cytosol] | several | - | - | -
t_3MOP | 3MOP [boundary] <-> 3MOP [cytosol] | several | - | - | -
t_Neu5Ac | Neu5Ac [boundary] <-> Neu5Ac [cytosol] | several | - | - | -
t_Glycerol-3-phosphate | Glycerol-3-phosphate [boundary] <-> Glycerol-3-phosphate [cytosol] | several | - | - | -
t_H+ | H+ [boundary] <-> H+ [cytosol] | several | - | - | -
t_indol | indol [boundary] <-> indol [cytosol] | several | - | - | -
t_Nicotinamide ribonucleotide | Nicotinamide ribonucleotide [boundary] <-> Nicotinamide ribonucleotide [cytosol] | several | - | - | -
t_PAN | PAN [boundary] <-> PAN [cytosol] | several | - | - | -
t_Pyridoxal phosphate | Pyridoxal phosphate [boundary] <-> Pyridoxal phosphate [cytosol] | several | - | - | -
t_Zn2+ | Zn2+ [boundary] <-> Zn2+ [cytosol] | several | - | - | -
t_1,2-Diacyl-sn-glycerol dioctadecanoyl | 1,2-Diacyl-sn-glycerol dioctadecanoyl [boundary] <-> 1,2-Diacyl-sn-glycerol dioctadecanoyl [cytosol] | several | - | - | -
t_meso-2,6-Diaminopimelate | meso-2,6-Diaminopimelate [boundary] <-> meso-2,6-Diaminopimelate [cytosol] | several | - | - | -
t_L-Serine | L-Serine [boundary] <-> L-Serine [cytosol] | several | - | - | -
t_D-Fructose | D-Fructose [boundary] <-> D-Fructose [cytosol] | several | - | - | -
t_D-Mannose | D-Mannose [boundary] <-> D-Mannose [cytosol] | several | - | - | -
t_Cholesterol | Cholesterol [boundary] <-> Cholesterol [cytosol] | several | - | - | -
t_beta D-Galactose | beta D-Galactose [boundary] <-> beta D-Galactose [cytosol] | several | - | - | -
t_L-Fucose | L-Fucose [boundary] <-> L-Fucose [cytosol] | several | - | - | -
t_Arabinan | Arabinan [boundary] <-> Arabinan [cytosol] | several | - | - | -
t_Starch | Starch [boundary] <-> Starch [cytosol] | several | - | - | -
t_octanoate | octanoate [boundary] <-> octanoate [cytosol] | several | - | - | -
t_Melibiose | Melibiose [boundary] <-> Melibiose [cytosol] | several | - | - | -
t_Amylose | Amylose [boundary] <-> Amylose [cytosol] | several | - | - | -
t_Raffinose_Melitose | Melitose [boundary] <-> Melitose [cytosol] | several | - | - | -
t_Isovaleric_acid | Isovaleric acid [boundary] <-> Isovaleric acid [cytosol] | several | - | - | -
t_H2O2 | H2O2 [boundary] <-> H2O2 [cytosol] | several | - | - | -
t_Nitric_oxide | NO [boundary] <-> NO [cytosol] | several | - | - | -
rxn08972: NADH dehydrogenase (ubiquinone-8 & 3 protons) (periplasm) | NADH [cytosol] + 4 H+ [cytosol] + Ubiquinone-8 [cytosol] -> NAD [cytosol] + Ubiquinol-8 [cytosol] + 3 H+ [extracellularC] | several | 1.6.5.3 | - | -
rxn06111: NADH:ubiquinone oxidoreductase | QH2 [cytosol] -> Q [cytosol] + 2 H+ [extracellularC] | several | 1.6.5.3, 1.6.99.3 | - | -
rxn13726: NADH dehydrogenase (ubiquinone-8 & 4 protons) | NADH [cytosol] + 5 H+ [cytosol] + Ubiquinone-8 [cytosol] -> NAD [cytosol] + Ubiquinol-8 [cytosol] + 4 H+ [extracellularC] | several | 1.6.5.3 | - | -
rxn13729: NADH dehydrogenase (methylmenaquinone-7 & 4 protons) | NADH [cytosol] + 5 H+ [cytosol] + methylmenaquinone 7 [cytosol] -> NAD [cytosol] + methymenaquinol 7 [cytosol] + 4 H+ [extracellularC] | several | 1.6.5.3 | - | -
rxn10122: NADH dehydrogenase (ubiquinone-8 & 3.5 protons) | NADH [cytosol] + 4.5 H+ [cytosol] + Ubiquinone-8 [cytosol] -> NAD [cytosol] + Ubiquinol-8 [cytosol] + 3.5 H+ [extracellularC] | several | 1.6.5.3 | - | -
t_Sulfite | Sulfite [boundary] <-> Sulfite [cytosol] | several | - | - | -